Inorganic Ion Transport and Metabolism in Snodgrassella alvi wkB2
Subsystem of Snodgrassella_alvi_wkB2GF (mSoraya/microbial_interactions), a genome-scale metabolic model of Snodgrassella alvi wkB2. It holds 28 reactions and 23 genes.
The model file names no subsystems; reactions are grouped by the subsystem or pathway that their identifiers have in BiGG, VMH, KEGG or MetaCyc, so a group may be only a fragment of its pathway.

1. Cadmium (+2) transport in via permease (no H+)
   Cadmium [periplasm] => Cadmium [cytosol]

2. Chloride transport out via proton antiport (2:1) (periplasm)
   H+ [cytosol] + 2 Chloride [periplasm] => 2 Chloride [cytosol] + H+ [periplasm]
   Genes: SALWKB2_RS03835 [WP_025330364_1]

3. Cuprous Oxidase (Cu+1), EC 1.16.3
   4 Cu+ + 4 H+ + O2 => 4 Cu2+ + 2 H2O  (periplasm)
   Genes: cueO [WP_025331056_1]

4. Copper transport in via permease (no H+)
   Cu2+ [periplasm] => Cu2+ [cytosol]

5. FMNH2-dependent monooxygenase (methanesulfonate), EC 1.14.14.5
   Reduced FMN + Methanesulfonate + O2 => Formaldehyde + FMN + H+ + H2O + Sulfite  (cytosol)

6. Iron (II) transport via ABC system (periplasm)
   ATP [cytosol] + H2O [cytosol] + Fe2+ [periplasm] => ADP [cytosol] + Fe2+ [cytosol] + H+ [cytosol] + Phosphate [cytosol]
   Genes: SALWKB2_RS00950 [WP_025329830_1] or feoB [WP_025331521_1]

7. Enterochelin transport (secretion periplasm)
   Enterochelin [periplasm] + H+ [periplasm] => H+ [cytosol] + Enterochelin [extracellular space]
   Genes: SALWKB2_RS07220 [WP_025331005_1]

8. Ferroxidase, EC 1.16.3.1
   4 Fe2+ + 4 H+ + O2 => 4 Fe3+ + 2 H2O  (periplasm)
   Genes: cueO [WP_025331056_1]

9. Magnesium (Mg+2) ABC transporter (ubtake, periplasm), EC 3.6.3.2
   ATP [cytosol] + H2O [cytosol] + Magnesium [periplasm] => ADP [cytosol] + H+ [cytosol] + Magnesium [cytosol] + Phosphate [cytosol]
   Genes: mgtA [WP_025331088_1] or mgtE [WP_025331738_1]

10. Molybdate transport via ABC system (periplasm), EC 3.6.3.29
   ATP [cytosol] + H2O [cytosol] + Molybdate [periplasm] => ADP [cytosol] + H+ [cytosol] + Molybdate [cytosol] + Phosphate [cytosol]
   Genes: cysT [WP_025329851_1] and cysW [WP_025329852_1] and SALWKB2_RS01070 [WP_025329853_1] and SALWKB2_RS00085 [WP_037392416_1]

11. Sodium transport out via proton antiport (cytoplasm to periplasm)
   Sodium [cytosol] + H+ [periplasm] => H+ [cytosol] + Sodium [periplasm]
   Genes: SALWKB2_RS04040 [WP_025330400_1] or SALWKB2_RS04410 [WP_038648789_1] or WP_096766310.1

12. Ammonia reversible transport (periplasm)
   Ammonium [periplasm] <=> Ammonium [cytosol]
   Genes: WP_038649839.1 (can also be spontaneous)

13. O2 transport via diffusion (periplasm)
   O2 [periplasm] <=> O2 [cytosol]
   Genes: none (spontaneous)

14. Phosphate reversible transport via symport (periplasm)
   H+ [periplasm] + Phosphate [periplasm] <=> H+ [cytosol] + Phosphate [cytosol]
   Genes: SALWKB2_RS03245 [WP_025330254_1]

15. Salmochelin s2 Fe III import
   H+ [periplasm] + Salmochelin-S2-Fe-III [extracellular space] => H+ [cytosol] + Salmochelin-S2-Fe-III [periplasm]
   Genes: SALWKB2_RS07835 [WP_025331119_1]

16. Salmochelin s2 Fe III transport via ABC system periplasm
   ATP [cytosol] + H2O [cytosol] + Salmochelin-S2-Fe-III [periplasm] => ADP [cytosol] + H+ [cytosol] + Phosphate [cytosol] + Salmochelin-S2-Fe-III [cytosol]

17. Salmochelin s2 Fe III reduction and offloading
   Reduced riboflavin + 2 Salmochelin-S2-Fe-III => 2 Fe2+ + 2 H+ + Riboflavin + 2 Salmochelin-S2  (cytosol)

18. Salmochelin s2 hydrolase
   H2O + Salmochelin-S2 => Salmochelin-S1 + Salmochelin-SX  (cytosol)

19. Salmochelin s1 hydrolase
   H2O + Salmochelin-S1 => 2,3-dihydroxybenzoylserine + Salmochelin-SX  (cytosol)

20. Sulfate transport via ABC system (periplasm), EC 3.6.3.25
   ATP [cytosol] + H2O [cytosol] + Sulfate [periplasm] => ADP [cytosol] + H+ [cytosol] + Phosphate [cytosol] + Sulfate [cytosol]
   Genes: cysT [WP_025329851_1] and cysW [WP_025329852_1] and SALWKB2_RS01070 [WP_025329853_1] and SALWKB2_RS00085 [WP_037392416_1]

21. Thiosulfate transport via ABC system (periplasm), EC 3.6.3.25
   ATP [cytosol] + H2O [cytosol] + Thiosulfate [periplasm] => ADP [cytosol] + H+ [cytosol] + Phosphate [cytosol] + Thiosulfate [cytosol]
   Genes: cysT [WP_025329851_1] and cysW [WP_025329852_1] and SALWKB2_RS01070 [WP_025329853_1] and SALWKB2_RS00085 [WP_037392416_1]

22. Zinc transport in via permease (no H+)
   Zinc [periplasm] => Zinc [cytosol]

23. Potassium transport in via proton symport (periplasm)
   H+ [periplasm] + Potassium [periplasm] => H+ [cytosol] + Potassium [cytosol]
   Genes: trkA [WP_025330867_1] or WP_099048804.1 or (trkA [WP_025330867_1] and SALWKB2_RS06500 [WP_025330868_1])

24. Potassium transport out via proton antiport (periplasm)
   Potassium [cytosol] + H+ [periplasm] => H+ [cytosol] + Potassium [periplasm]
   Genes: WP_025330265.1 or SALWKB2_RS04050 [WP_025330402_1] or WP_096766310.1

25. Nickle (Ni+2) ABC transporter (periplasm), EC 3.6.3.24
   ATP [cytosol] + H2O [cytosol] + Nickel [cytosol] => ADP [cytosol] + H+ [cytosol] + Phosphate [cytosol] + Nickel [periplasm]

26. Nickel transport via ABC system (uptake, periplasm), EC 3.6.3.24
   ATP [cytosol] + H2O [cytosol] + Nickel [periplasm] => ADP [cytosol] + H+ [cytosol] + Nickel [cytosol] + Phosphate [cytosol]
   Genes: mgtA [WP_025331088_1]

27. Nitrite transport in via proton symport, reversible (periplasm)
   H+ [periplasm] + Nitrite [periplasm] <=> H+ [cytosol] + Nitrite [cytosol]

28. Nitrate transport in via nitrite antiport (periplasm)
   Nitrite [cytosol] + Nitrate [periplasm] => Nitrate [cytosol] + Nitrite [periplasm]
   Genes: SALWKB2_RS04535 [WP_025330496_1]

Genes: SALWKB2_RS03835, cueO, SALWKB2_RS00950, feoB, SALWKB2_RS07220, trkA, WP_099048804.1, SALWKB2_RS06500, WP_025330265.1, SALWKB2_RS04050, WP_096766310.1, mgtA, mgtE, cysT, cysW, SALWKB2_RS01070, SALWKB2_RS00085, SALWKB2_RS04040, SALWKB2_RS04410, WP_038649839.1, SALWKB2_RS04535, SALWKB2_RS03245, SALWKB2_RS07835